Exchange and demand reactions in Arabidopsis thaliana
Subsystem of Arabidopsis (sysbiolux/ISB705MetabolicNetworkModeling), a genome-scale metabolic model of Arabidopsis thaliana. It holds 16 reactions.

Boundary reactions, cytoplasm, both ways: Biomass; alpha-D-Glucose; beta-D-Fructose; Maltose; hvo; Sucrose; H2O; Oxygen; Lutein.
Boundary reactions, cytoplasm, enters the system: CO2; Hydrogen sulfide; Sulfate; hvi; Orthophosphate; Nitrate; NH3.